One subsystem of filtered-Reactions.tbl (DriesClose/Validation-PaRMMoSaHN), a genome-scale metabolic model of an organism or community that the file does not name: 4 reactions and 2 genes.

1. UDP-N-acetyl-D-glucosamine 2-epimerase, EC 5.1.3.14
   H2O + UDP-N-acetylglucosamine -> UDP + N-Acetyl-D-mannosamine  (cytosol)
   Genes: EGBHEG_24720

2. UDP-N-acetyl-D-glucosamine 2-epimerase, EC 5.1.3.14
   UDP-N-acetylglucosamine <-> UDP-N-acetyl-D-mannosamine  (cytosol)
   Genes: EGBHEG_24720

3. N-acetyl-D-mannosamine N-acetylmannosaminohydrolase, EC 5.1.3.14
   H2O + UDP-N-acetyl-D-mannosamine -> UDP + N-Acetyl-D-mannosamine  (cytosol)
   Genes: EGBHEG_24720

4. UDP-N-acetyl-D-glucosamine:undecaprenyl-phosphate N-acetyl-D-glucosamine phosphotransferase, EC 2.7.8.33
   UDP-N-acetylglucosamine + Undecaprenylphosphate <-> UMP + Undecaprenyl diphospho N-acetyl-glucosamine  (cytosol)
   Genes: EGBHEG_20505

Genes: EGBHEG_24720, EGBHEG_20505

Subsystem: Escherichia coli serotype O:1B/Salmonella enterica serotype O:42 O antigen biosynthesis